# Nitrogen cycle - Agrobacterium vitis VAR03-1
KEGG pathway avf01310
Organism: Agrobacterium vitis VAR03-1 (Prokaryotes > Bacteria > Alphaproteobacteria > Agrobacterium)
Projected from a reference pathway through KEGG orthologs, so not all of it need apply to this organism.
Only part of this genome's gene assignments is listed here.
Class: Pathway map

[Assimilatory nitrate reduction, nitrate => ammonia (module M00531, complete in this genome)]
Step 1: Nitrate => Nitrite. Nitrite + Acceptor + H2O <=> Nitrate + Reduced acceptor (R00798, EC 1.7.99.-). Catalysed by assimilatory nitrate reductase catalytic subunit: narB (RvVAR031_34430).
Step 2: Nitrite => Ammonia. Ammonia + 3 NAD+ + 2 H2O <=> Nitrite + 3 NADH + 3 H+ (R00787, EC 1.7.1.4). Catalysed by nitrite reductase [NAD(P)H] small subunit: nirD (RvVAR031_34440); nitrite reductase [NAD(P)H] large subunit: nirB (RvVAR031_34450). Alternatively: Ammonia + 3 NADP+ + 2 H2O <=> Nitrite + 3 NADPH + 3 H+ (R00789, EC 1.7.1.4). Catalysed by nitrite reductase [NAD(P)H] small subunit: nirD; nitrite reductase [NAD(P)H] large subunit: nirB.

[Modules complete in this genome]
* Assimilatory nitrate reduction, nitrate => ammonia (M00531)
